AGORA2 Erysipelotrichaceae nov ERR1022332: Histidine metabolism
Organism: Erysipelotrichaceae nov ERR1022332
10 reactions and 10 genes.

1. ATP phosphoribosyltransferase (ATPPRT), EC 2.4.2.17
   ATP + 5-Phospho-alpha-D-ribose 1-diphosphate → Diphosphate + 1-(5-Phosphoribosyl)-ATP  (cytosol)
   Genes: ERR1022332.contigs.RAST.CDS.2404 or (ERR1022332.contigs.RAST.CDS.2405 and unknown gene)

2. phosphoribosyl-ATP pyrophosphatase (PRATPP), EC 3.6.1.31
   H2O + 1-(5-Phosphoribosyl)-ATP → H+ + Diphosphate + 1-(5-Phosphoribosyl)-AMP  (cytosol)
   Genes: ERR1022332.contigs.RAST.CDS.2398 and ERR1022332.contigs.RAST.CDS.2398

3. phosphoribosyl-AMP cyclohydrolase (PRAMPC), EC 3.5.4.19
   H2O + 1-(5-Phosphoribosyl)-AMP → 1-(5-Phosphoribosyl)-5-[(5-phosphoribosylamino)methylideneamino]imidazole-4-carboxamide  (cytosol)
   Genes: ERR1022332.contigs.RAST.CDS.2398 and ERR1022332.contigs.RAST.CDS.2398

4. 1-(5-phosphoribosyl)-5-[(5-phosphoribosylamino)methylideneamino)imidazole-4-carboxamide isomerase (PRMICI), EC 5.3.1.16
   1-(5-Phosphoribosyl)-5-[(5-phosphoribosylamino)methylideneamino]imidazole-4-carboxamide ⇌ 5-[(5-phospho-1-deoxyribulos-1-ylamino)methylideneamino]-1-(5-phosphoribosyl)imidazole-4-carboxamide  (cytosol)
   Genes: ERR1022332.contigs.RAST.CDS.2400

5. Imidazole-glycerol-3-phosphate synthase (IG3PS), EC 2.4.2.-
   L-glutamine + 5-[(5-phospho-1-deoxyribulos-1-ylamino)methylideneamino]-1-(5-phosphoribosyl)imidazole-4-carboxamide → 5-Amino-1-(5-Phospho-D-ribosyl)imidazole-4-carboxamide + D-erythro-1-(Imidazol-4-yl)glycerol 3-phosphate + L-glutamate + H+  (cytosol)
   Genes: ERR1022332.contigs.RAST.CDS.2399 and ERR1022332.contigs.RAST.CDS.2401

6. imidazoleglycerol-phosphate dehydratase (IGPDH), EC 4.2.1.19
   D-erythro-1-(Imidazol-4-yl)glycerol 3-phosphate → H2O + 3-(Imidazol-4-yl)-2-oxopropyl phosphate  (cytosol)
   Genes: ERR1022332.contigs.RAST.CDS.2402

7. Histidinol-phosphate aminotransferase (EC 2.6.1.9) (HSTPTr)
   2-Oxoglutarate + L-Histidinol phosphate ⇌ L-glutamate + 3-(Imidazol-4-yl)-2-oxopropyl phosphate  (cytosol)
   Genes: ERR1022332.contigs.RAST.CDS.1632 and unknown gene

8. histidinol-phosphatase (HISTP), EC 3.1.3.15
   H2O + L-Histidinol phosphate → L-Histidinol + phosphate  (cytosol)
   Genes: ERR1022332.contigs.RAST.CDS.2352

9. L-histidinol:NAD+ oxidoreductase (HISTDOX)
   L-Histidinol + NAD+ ⇌ H+ + L-Histidinal + NADH  (cytosol)
   Genes: ERR1022332.contigs.RAST.CDS.2403

10. L-histidinal:NAD+ oxidoreductase (HISTLOX)
   H2O + L-Histidinal + NAD+ → 2 H+ + L-histidine + NADH  (cytosol)
   Genes: ERR1022332.contigs.RAST.CDS.2403